Path2Models BMID000000141979: Pyruvate metabolism
Organism: Mycoplasma fermentans (strain M64)
19 reactions and 16 genes.
The model assigns no subsystems; reactions are grouped by the KEGG pathway of their KEGG reaction, so a group may be only a fragment of its pathway. Arrows are two-way because the pipeline did not curate directions.

1. acetyl-CoA:phosphate acetyltransferase (MNXR4502_i), EC 2.3.1.8
   CoA + acetyl phosphate(2-) <=> acetyl-CoA(4-) + phosphate  (intracellular)
   Genes: MfeM64YM_0194 or MetaCyc_GH8M_204_MONOMER

2. acetyl-CoA:enzyme N6-(dihydrolipoyl)lysine S-acetyltransferase (MNXR15075_i), EC 2.3.1.12
   dihydrolipoylprotein + acetyl-CoA(4-) <=> CoA + [Dihydrolipoyllysine-residue acetyltransferase] S-acetyldihydrolipoyllysine  (intracellular)
   Genes: MfeM64YM_0828 or MfeM64YM_0827 or MfeM64YM_0829 or MfeM64YM_0830

3. R03270 (MNXR59470_i), EC 1.2.4.1
   H(+) + [Dihydrolipoyllysine-residue acetyltransferase] S-acetyldihydrolipoyllysine + Thiamine diphosphate <=> 2-Hydroxyethyl-ThPP + Enzyme N6-(lipoyl)lysine  (intracellular)
   Genes: MfeM64YM_0829 or MfeM64YM_0830 or MfeM64YM_0827 or MfeM64YM_0828

4. pyruvate:thiamin diphosphate acetaldehydetransferase (decarboxylating) (MNXR59103_i), EC 1.2.4.1, 2.2.1.6, 4.1.1.1
   H(+) + H(+) + pyruvate + Thiamine diphosphate <=> CO(2) + 2-Hydroxyethyl-ThPP  (intracellular)
   Genes: MfeM64YM_0829 or MfeM64YM_0830 or MfeM64YM_0827 or MfeM64YM_0828 or MetaCyc_GH8M_862_MONOMER or MetaCyc_GH8M_863_MONOMER

5. pyruvate:ferredoxin 2-oxidoreductase (CoA-acetylating) (MNXR56605_i), EC 1.2.7.-, 1.2.7.1
   H(+) + CO(2) + reduced ferredoxin + acetyl-CoA(4-) <=> CoA + oxidized ferredoxin + pyruvate  (intracellular)
   Genes: MfeM64YM_0827 or MfeM64YM_0828 or MfeM64YM_0829 or MfeM64YM_0830

6. ATP:pyruvate 2-O-phosphotransferase (MNXR4545_i), EC 2.7.1.40
   pyruvate + ATP <=> H(+) + ADP + phosphoenolpyruvate  (intracellular)
   Genes: MfeM64YM_0189 or MetaCyc_GH8M_199_MONOMER

7. NTP:pyruvate O2-phosphotransferase (MNXR15015_i), EC 2.7.1.40
   pyruvate + ribonucleoside triphosphate <=> ribonucleoside diphosphate + phosphoenolpyruvate  (intracellular)
   Genes: MfeM64YM_0189

8. ATP:pyruvate,water phosphotransferase (MNXR4414_i), EC 2.7.9.2
   H2O + pyruvate + ATP <=> 2 H(+) + AMP + phosphoenolpyruvate + phosphate  (intracellular)
   Genes: MfeM64YM_0189

9. (R)-Lactate:NAD+ oxidoreductase (MNXR3212_i), EC 1.1.1.28
   H(+) + NADH(2-) + pyruvate <=> (R)-lactate + NAD(+)  (intracellular)
   Genes: MfeM64YM_0176 or MfeM64YM_0279 or MetaCyc_GH8M_183_MONOMER

10. enzyme N6-(dihydrolipoyl)lysine:NAD+ oxidoreductase (MNXR60456_i), EC 1.8.1.4
   H(+) + NADH(2-) + Enzyme N6-(lipoyl)lysine <=> dihydrolipoylprotein + NAD(+)  (intracellular)
   Genes: MfeM64YM_0827 or MfeM64YM_0828 or MfeM64YM_0829 or MfeM64YM_0830

11. (S)-lactaldehyde:NAD+ oxidoreductase (MNXR3204_i), EC 1.2.1.-, 1.2.1.21, 1.2.1.22
   H2O + (S)-lactaldehyde + NAD(+) <=> 2 H(+) + NADH(2-) + (S)-lactate  (intracellular)

12. (S)-Lactate:NAD+ oxidoreductase (MNXR3215_i), EC 1.1.1.27
   H(+) + NADH(2-) + pyruvate <=> (S)-lactate + NAD(+)  (intracellular)

13. Acetaldehyde:NAD+ oxidoreductase (MNXR657_i), EC 1.17.1.4, 1.2.1.18, 1.2.1.19, 1.2.1.21, 1.2.1.22, 1.2.1.24, 1.2.1.28, 1.2.1.3, 1.2.1.31, 1.2.1.32, 1.2.1.36, 1.2.1.39, 1.2.1.41, 1.2.1.46, 1.2.1.47, 1.2.1.48, 1.2.1.5, 1.2.1.69, 1.2.1.8, 1.5.1.12
   H2O + acetaldehyde + NAD(+) <=> 2 H(+) + NADH(2-) + acetate  (intracellular)
   Genes: MetaCyc_GH8M_1049_MONOMER

14. ATP:acetate phosphotransferase (MNXR390_i), EC 2.7.2.1, 2.7.2.15
   acetyl phosphate(2-) + ADP <=> acetate + ATP  (intracellular)
   Genes: MfeM64YM_0193 or MetaCyc_GH8M_203_MONOMER

15. diphosphate:acetate phosphotransferase (MNXR8294_i), EC 2.7.2.12
   acetyl phosphate(2-) + phosphate <=> diphosphate(3-) + acetate  (intracellular)
   Genes: MfeM64YM_0193

16. acetaldehyde:NAD+ oxidoreductase (CoA-acetylating) (MNXR353_i), EC 1.2.1.10
   H(+) + NADH(2-) + acetyl-CoA(4-) <=> CoA + acetaldehyde + NAD(+)  (intracellular)
   Genes: MetaCyc_GH8M_1049_MONOMER

17. (S)-malate:NAD+ oxidoreductase (MNXR3464_i), EC 1.1.1.299, 1.1.1.37, 1.1.1.38
   H(+) + NADH(2-) + oxaloacetate <=> NAD(+) + (S)-malate  (intracellular)

18. (S)-malate hydro-lyase (fumarate-forming) (MNXR2338_i), EC 4.2.1.2
   H2O + fumarate(2-) <=> (S)-malate  (intracellular)

19. Acetyl-CoA:formate C-acetyltransferase (MNXR4175_i), EC 1.97.1.4, 2.3.1.54
   CoA + pyruvate <=> acetyl-CoA(4-) + formate  (intracellular)
   Genes: MfeM64YM_0827 or MfeM64YM_0828 or MfeM64YM_0829 or MfeM64YM_0830

Genes: MfeM64YM_0829, MfeM64YM_0830, MfeM64YM_0827, MfeM64YM_0828, MetaCyc_GH8M_862_MONOMER, MetaCyc_GH8M_863_MONOMER, MfeM64YM_0189, MetaCyc_GH8M_199_MONOMER, MfeM64YM_0194, MetaCyc_GH8M_204_MONOMER, MfeM64YM_0193, MetaCyc_GH8M_203_MONOMER, MfeM64YM_0176, MfeM64YM_0279, MetaCyc_GH8M_183_MONOMER, MetaCyc_GH8M_1049_MONOMER